AGORA2 Haemophilus haemolyticus M21127: Vitamin B2 metabolism
Organism: Haemophilus haemolyticus M21127
12 reactions and 14 genes.
Reactions are grouped by the subsystem they have in other AGORA2 strains.

1. 3,4-Dihydroxy-2-butanone-4-phosphate synthase, EC 4.1.99.12
   D-ribulose 5-phosphate(2-) -> 3,4-dihydroxy-2-butanone 4-phosphate + Formate + H+  (cytoplasm)
   Genes: (WP_005635373.1 or GGA_RS02515) and GGA_RS01570

2. riboflavin synthase, EC 2.5.1.9
   4-(1-D-Ribitylamino)-5-aminouracil + 3,4-dihydroxy-2-butanone 4-phosphate -> 6,7-Dimethyl-8-(1-D-ribityl)lumazine + 2 H2O + phosphate  (cytoplasm)
   Genes: ribH [WP_005628657.1] or GGA_RS06935

3. riboflavin synthase, EC 2.5.1.9
   2 6,7-Dimethyl-8-(1-D-ribityl)lumazine -> 4-(1-D-Ribitylamino)-5-aminouracil + Riboflavin  (cytoplasm)
   Genes: GGA_RS06835

4. Riboflavin Kinase, EC 2.7.1.26
   ATP + Riboflavin -> ADP + FMN + H+  (cytoplasm)
   Genes: GGA_RS04640 and GGA_RS04640

5. FMN Adenylyltransferase, EC 2.7.7.2
   ATP + FMN + H+ -> FAD + Diphosphate  (cytoplasm)
   Genes: GGA_RS04640 and GGA_RS04640

6. Ferroxidase, EC 1.16.3.1
   4 Fe2+ + 4 H+ + O2 -> 4 Fe3+ + 2 H2O  (cytoplasm)
   Genes: GGA_RS00500

7. GTP cyclohydrolase II, EC 3.5.4.25
   GTP + 3 H2O -> 2,5-Diamino-6-hydroxy-4-(5-phosphoribosylamino)-pyrimidine + Formate + 2 H+ + Diphosphate  (cytoplasm)
   Genes: GGA_RS02515 or WP_005635373.1

8. diaminohydroxyphosphoribosylaminopyrimidine deaminase, EC 3.5.4.26
   2,5-Diamino-6-hydroxy-4-(5-phosphoribosylamino)-pyrimidine + H2O + H+ -> 5-Amino-6-(5-phosphoribosylamino)uracil + Ammonium  (cytoplasm)
   Genes: GGA_RS07785 and GGA_RS07785

9. 5-amino-6-(5-phosphoribosylamino)uracil reductase, EC 1.1.1.193
   5-Amino-6-(5-phosphoribosylamino)uracil + H+ + NADPH -> 5-Amino-6-(5-phosphoribitylamino)uracil + NADP+  (cytoplasm)
   Genes: GGA_RS07785 or GGA_RS07785

10. pyrimidine phosphatase, EC 3.1.3.-
   5-Amino-6-(5-phosphoribitylamino)uracil + H2O -> 4-(1-D-Ribitylamino)-5-aminouracil + phosphate  (cytoplasm)

11. GTP diphosphokinase, EC 2.7.6.5
   ATP + GTP -> AMP + Guanosine 3-diphosphate 5-triphosphate + H+  (cytoplasm)
   Genes: GGA_RS02950 or GGA_RS03710 or WP_032828051.1

12. 5-Nucleotidase (dTMP), EC 3.1.3.35, 3.1.3.5, 3.1.3.89
   H2O + NMN -> phosphate + N-Ribosylnicotinamide  (cytoplasm)
   Genes: GGA_RS05000 or GGA_RS01810

Genes: GGA_RS07785, WP_005635373.1, GGA_RS02515, GGA_RS01570, GGA_RS00500, GGA_RS04640, GGA_RS02950, GGA_RS03710, WP_032828051.1, GGA_RS05000, GGA_RS01810, ribH, GGA_RS06935, GGA_RS06835